Gut microbiome atlas model msp_0621: alpha-Linolenic acid metabolism
Organism: Intestinibacter bartlettii (metagenomic species pangenome msp_0621)
3 reactions.
The model file names no subsystems; reactions are grouped by the subsystem or pathway that their identifiers have in BiGG, VMH, KEGG or MetaCyc, so a group may be only a fragment of its pathway.

reaction | equation | compartment | EC | gene rule | PMID
rxn07679 | H2O + trans-2-Enoyl-OPC8-CoA -> 3-Hydroxy-OPC8-CoA | cytosol | 4.2.1.17, 4.2.1.74 | - | -
rxn07683 | H2O + trans-2-Enoyl-OPC6-CoA -> 3-Hydroxy-OPC6-CoA | cytosol | 4.2.1.17, 4.2.1.74 | - | -
rxn07687 | H2O + trans-2-Enoyl-OPC4-CoA -> 3-Hydroxy-OPC4-CoA | cytosol | 4.2.1.17, 4.2.1.74 | - | -